Betalain biosynthesis in Natronococcus occultus SP4
Subsystem of Path2Models BMID000000142326, a genome-scale metabolic model of Natronococcus occultus SP4. It holds 1 reaction and 1 gene.
The model assigns no subsystems; reactions are grouped by the KEGG pathway of their KEGG reaction, so a group may be only a fragment of its pathway. Arrows are two-way because the pipeline did not curate directions.

- H(+) + L-dopa zwitterion ⇌ CO(2) + dopamine in the intracellular. 3,4-Dihydroxy-L-phenylalanine carboxy-lyase (EC 4.1.1.25, 4.1.1.28), encoded by mfnA.